EMBL GEMs Bifidobacterium thermophilum JCM 1207: Nitrogen metabolism
Organism: Bifidobacterium thermophilum JCM 1207
3 reactions and 3 genes.
The model file names no subsystems; reactions are grouped by the subsystem or pathway that their identifiers have in BiGG, VMH, KEGG or MetaCyc, so a group may be only a fragment of its pathway.

1. Allantoinase, EC 3.5.2.5
   Allantoin + H2O => Allantoate + H+  (cytosol)
   Genes: WP_052364625.1

2. Carboxylic acid dissociation
   CO2 + H2O <=> Carbonic acid  (cytosol)
   Genes: WP_044280723.1

3. Ureidoglycolate hydrolase, EC 3.5.3.19
   2 H+ + H2O + (-)-Ureidoglycolate => CO2 + Glyoxylate + 2 Ammonium  (cytosol)
   Genes: WP_044279943.1